Lysine metabolism in Escherichia coli 90 2281
Subsystem of AGORA2 Escherichia coli 90 2281, a genome-scale metabolic model of Escherichia coli 90 2281, version 2.01. It holds 21 reactions and 23 genes.

reaction | equation | compartment | EC | gene rule | PMID
Lysine biosynthesis AAA pathway 2/AcetylCoA to Lysine | N2-Acetyl-L-aminoadipyl-delta-phosphate + Nicotinamide adenine dinucleotide phosphate - reduced → N2-Acetyl-L-aminoadipate semialdehyde + Nicotinamide adenine dinucleotide phosphate + hydrogenphosphate | cytosol | - | BC09_RS04475 or WP_000799956.1 | -
N2-(D-1-carboxylethyl)-L-lysine:NADP+ oxidoreductase (L-lysine-forming) | Water + Lysopine + Nicotinamide adenine dinucleotide phosphate ⇌ proton + L-lysine + Nicotinamide adenine dinucleotide phosphate - reduced + Pyruvate | cytosol | - | WP_001301911.1 or BC09_RS21510 | -
Lysine 2,3-aminomutase (EC 5.4.3.2) | L-lysine ⇌ (3S)-3,6-Diaminohexanoate | cytosol | 5.4.3.2 | BC09_RS00580 | -
lysine decarboxylase | proton + L-lysine → 1,5-Diaminopentane + Carbon dioxide | cytosol | 4.1.1.18 | (WP_000978640.1 or WP_001295380.1) or BC09_RS00655 or BC09_RS22660 | -
Cadaverine aminotranferase | 1,5-Diaminopentane + 2-Oxoglutarate → L-glutamate + Water + proton + Piperideine | cytosol | - | - | -
5-aminopentanoate:2-oxoglutarate aminotransferase | 5-Aminopentanoate + 2-Oxoglutarate ⇌ L-glutamate + 5-Oxopentanoate | cytosol | 2.6.1.48 | - | -
succinyldiaminopimelate transaminase | 2-Oxoglutarate + N-Succinyl-LL-2,6-diaminoheptanedioate ⇌ L-glutamate + N-Succinyl-2-L-amino-6-oxoheptanedioate | cytosol | 2.6.1.17 | 1005402.3.4208_8.peg | -
glutarate-semialdehyde:NAD+ oxidoreductase | Water + Nicotinamide adenine dinucleotide + 5-Oxopentanoate ⇌ Glutarate + 2 proton + Nicotinamide adenine dinucleotide - reduced | cytosol | 1.2.1.20 | - | -
glutaryl-CoA synthetase | ATP + Coenzyme A + Glutarate → ADP + glutaryl-CoA(5-) + hydrogenphosphate | cytosol | 6.2.1.6 | - | -
Piperideine dehydrogenase | 2 Water + Nicotinamide adenine dinucleotide + Piperideine → 5-Aminopentanoate + proton + Nicotinamide adenine dinucleotide - reduced | cytosol | 1.5.1 | - | -
Lysine racemase | L-lysine ⇌ D-lysine | cytosol | - | BC09_RS09550 or BC09_RS02085 | -
D-2,6-Diaminohexanoic acid 5,6-aminomutase | D-lysine ⇌ 2,5-Diaminohexanoate | cytosol | - | WP_000045277.1 | -
4-hydroxy-tetrahydrodipicolinate synthase | L-Aspartate 4-semialdehyde + Pyruvate ⇌ 4-hydroxy-tetrahydrodipicolinate + Water + proton | cytosol | - | 1005402.3.3315.peg | -
4-hydroxy-tetrahydrodipicolinate reductase | 4-hydroxy-tetrahydrodipicolinate + proton + Nicotinamide adenine dinucleotide - reduced ⇌ Water + Nicotinamide adenine dinucleotide + 2,3,4,5-Tetrahydrodipicolinate | cytosol | - | 1005402.3.272.peg | -
tetrahydrodipicolinate succinylase | Water + Succinyl-CoA + 2,3,4,5-Tetrahydrodipicolinate → Coenzyme A + N-Succinyl-2-L-amino-6-oxoheptanedioate | cytosol | 2.3.1.117 | 1005402.3.411.peg | -
N-acetyl-L,L-diaminopimelate deacetylase | Water + N6-Acetyl-LL-2,6-diaminoheptanedioate ⇌ LL-2,6-Diaminoheptanedioate + Acetate | cytosol | 3.5.1.47 | 1005402.3.4760_17.peg | -
diaminopimelate epimerase | LL-2,6-Diaminoheptanedioate ⇌ meso-2,6-Diaminoheptanedioate | cytosol | 5.1.1.7 | WP_001160654.1 or BC09_RS02260 | -
diaminopimelate decarboxylase | meso-2,6-Diaminoheptanedioate + proton → Carbon dioxide + L-lysine | cytosol | 4.1.1.20 | 1005402.3.3004_21.peg or 1005402.3.4776_22.peg | -
HMR 6975 | S-Adenosyl-L-methionine + Peptidyl-L-lysine → Protein N6-Methyl-L-Lysine + S-Adenosyl-L-homocysteine | cytosol | 2.1.1.43 | BC09_RS10080 | -
S-Adenosyl-L-Methionine:Cytochrome-C-L-Lysine N6-Methyltransferase | Protein N6-Methyl-L-Lysine + S-Adenosyl-L-methionine → Protein N6,N6-dimethyl-L-lysine + S-Adenosyl-L-homocysteine | cytosol | 2.1.1.43 | BC09_RS10080 | -
succinyl-diaminopimelate desuccinylase | Water + N-Succinyl-LL-2,6-diaminoheptanedioate → LL-2,6-Diaminoheptanedioate + Succinate | cytosol | 3.5.1.18 | 1005402.3.3308.peg | -